One subsystem of 480.217 (emmamglass/ProbioticsAndWomensHealth), a genome-scale metabolic model of Moraxella catarrhalis: 28 reactions and 27 genes.
The model file names no subsystems; reactions are grouped by the subsystem or pathway that their identifiers have in BiGG, VMH, KEGG or MetaCyc, so a group may be only a fragment of its pathway.
Gene identifiers with a prefix, such as mcat:MC25239_01701, appear to be sequence matches in KEGG and can belong to other species.

reaction | equation | compartment | EC | gene rule | PMID
ATP:L-homoserine O-phosphotransferase | L-Homoserine + ATP => O-Phospho-L-homoserine + ADP + H+ | cytosol | 2.7.1.39 | mcat:MC25239_01701 | -
O-Phospho-L-homoserine phospho-lyase (adding water) | H2O + O-Phospho-L-homoserine => Phosphate + L-Threonine | cytosol | 4.2.3.1, 4.2.99.2 | mct:MCR_1894 | -
L-serine dehydratase | L-Threonine => NH3 + 2-Oxobutyrate | cytosol | 4.3.1.19 | mcat:MC25239_00708 | -
Threonine Aldolase | L-Threonine <=> Glycine + Acetaldehyde | cytosol | 4.1.2.5 | mcun:NCTC10297_01921 | -
5,10-Methylenetetrahydrofolate:glycine hydroxymethyltransferase | L-Serine + Tetrahydrofolate <=> H2O + Glycine + 5-10-Methylenetetrahydrofolate | cytosol | 2.1.2.1 | mcun:NCTC10297_00217 | -
Rxn0-5234.M.Chlamyexp.L-Allo-Threonine | L-Allothreonine <=> Glycine + Acetaldehyde | cytosol | 4.1.2.48, 4.1.2.49, 4.1.2.5 | mcun:NCTC10297_01921 | -
Glycine Transaminase | L-Glutamate + Glyoxalate <=> 2-Oxoglutarate + Glycine | cytosol | 2.6.1.4, 2.6.1.44 | melm:C7H73_00375 | -
L-2,4-diaminobutyrate:2-oxoglutarate 4-aminotransferase | L-Glutamate + L-Aspartate4-semialdehyde <=> 2-Oxoglutarate + L-2,4-Diaminobutyrate | cytosol | 2.6.1.-, 2.6.1.76 | mct:MCR_0359 | -
3Php Transaminase | 2-Oxoglutarate + phosphoserine <=> L-Glutamate + 3-Phosphonooxypyruvate | cytosol | 2.6.1.52 | mcat:MC25239_01173 | -
Phosphoglycerate Dehydrogenase | NAD + 3-Phosphoglycerate <=> 3-Phosphonooxypyruvate + NADH + H+ | cytosol | 1.1.1.95 | mcun:NCTC10297_00821 | -
L-2,4-diaminobutanoate carboxy-lyase | L-2,4-Diaminobutyrate + H+ => 1,3-Propanediamine + CO2 | cytosol | 4.1.1.86 | mboi:DQF64_03220 | -
Serine--Glyoxylate Aminotransferase | Glyoxalate + L-Serine <=> Glycine + Hydroxypyruvate | cytosol | 2.6.1.45 | melm:C7H73_00375 | -
Glycine-Cleavage Complex (Lipoylprotein), Mitochondrial | Glycine + H+ + Lipoylprotein <=> CO2 + S-Aminomethyldihydrolipoylprotein | cytosol | 1.4.4.2 | mct:MCR_1283 | -
S-Aminomethyldihydrolipoylprotein:(6S)-Tetrahydrofolate Aminomethyltransferase (Ammonia-Forming) | S-Aminomethyldihydrolipoylprotein + Tetrahydrofolate <=> NH3 + 5-10-Methylenetetrahydrofolate + Dihydrolipolprotein | cytosol | 2.1.2.10 | halj:G9465_05670 or mbl:AAX09_03335 | -
dihydrolipoylprotein:NAD+ oxidoreductase | NAD + Dihydrolipolprotein <=> NADH + Lipoylprotein + H+ | cytosol | 1.8.1.4 | lba:Lebu_0545 or mct:MCR_0073 | -
D-Glycerate Dehydrogenase | Glycerate + NAD <=> Hydroxypyruvate + NADH + H+ | cytosol | 1.1.1.26, 1.1.1.29, 1.1.1.81 | mcat:MC25239_01463 | -
Serine--Pyruvate Aminotransferase | Pyruvate + L-Serine <=> L-Alanine + Hydroxypyruvate | cytosol | 2.6.1.51 | melm:C7H73_00375 | -
Aspartate Kinase | L-Aspartate + ATP <=> 4-Phospho-L-aspartate + ADP | cytosol | 2.7.2.4 | mcun:NCTC10297_01123 | -
Aspartate-Semialdehyde Dehydrogenase | NADPH + H+ + 4-Phospho-L-aspartate <=> L-Aspartate4-semialdehyde + NADP + Phosphate | cytosol | 1.2.1.11 | kci:CKCE_0405 or mct:MCR_1241 | -
Homoserine Dehydrogenase | NAD + L-Homoserine <=> NADH + H+ + L-Aspartate4-semialdehyde | cytosol | 1.1.1.3 | mct:MCR_0488 | -
Homoserine Dehydrogenase | NADP + L-Homoserine <=> NADPH + H+ + L-Aspartate4-semialdehyde | cytosol | 1.1.1.3 | mct:MCR_0488 | -
Betaine-Aldehyde Dehydrogenase | Betaine aldehyde + H2O + NAD <=> BET + NADH + 2 H+ | cytosol | 1.2.1.8 | mboi:DQF64_07900 | -
P-Cumic Alcohol:Nadp+ Oxidoreductase | H2O + NADP + Betaine aldehyde <=> NADPH + 2 H+ + BET | cytosol | 1.2.1.8 | mboi:DQF64_07900 | -
R09800 | Ectoine + H2O <=> (2S)-2-acetamido-4-aminobutanoate | cytosol | 3.5.4.44 | nno:NONO_c26800 | -
L-O-Phosphoserine phosphohydrolase | phosphoserine + H2O => Phosphate + L-Serine | cytosol | 3.1.3.3 | mct:MCR_0422 | -
Cdp-Diacylglycerol:L-Serine 3-Phosphatidyltransferase | CDP-diacylglycerol + L-Serine <=> CMP + H+ + ps_BS | cytosol | 2.7.8.8 | mct:MCR_0301 | -
Tryptophan Synthase | L-Serine + Indoleglycerol phosphate <=> H2O + L-Tryptophan + Glyceraldehyde3-phosphate | cytosol | 4.2.1.20 | mct:MCR_1425 or mcat:MC25239_01380 | -
L-Serine Ammonia-Lyase | L-Serine => NH3 + Pyruvate | cytosol | 4.2.1.13, 4.3.1.17, 4.3.1.19 | mcat:MC25239_00708 or mct:MCR_1041 | -

Subsystem: Glycine, serine and threonine metabolism